Gordonibacter_pamelaeae_7_10_1_bT_DSM_19378 (opencobra/cobratoolbox): Energy metabolism
Organism: Gordonibacter pamelaeae
12 reactions and 46 genes.

- hydrogenphosphate [cytosol] + ADP [cytosol] + 4 proton [extracellular space] → 3 proton [cytosol] + Water [cytosol] + ATP [cytosol]. ATP synthase (four protons for one ATP), encoded by 657308.3.peg.2694 and 657308.3.peg.2695 and 657308.3.peg.2696 and 657308.3.peg.2697 and 657308.3.peg.2698 and 657308.3.peg.2699 and 657308.3.peg.2700 and 657308.3.peg.2701.
- 2 proton [cytosol] + 0.5 O2 [cytosol] + Ubiquinol-8 [cytosol] → Water [cytosol] + 2 proton [extracellular space] + Ubiquinone-8 [cytosol]. cytochrome oxidase bd (ubiquinol-8: 2 protons), encoded by (657308.3.peg.235 and 657308.3.peg.237) or (657308.3.peg.740 and 657308.3.peg.741) or (657308.3.peg.914 and 657308.3.peg.915) or (657308.3.peg.926 and 657308.3.peg.927).
- 2 proton [cytosol] + 0.5 O2 [cytosol] + Menaquinol 8 [cytosol] → Water [cytosol] + 2 proton [extracellular space] + Menaquinone 8 [cytosol]. cytochrome oxidase bd (menaquinol-8: 2 protons), encoded by 657308.3.peg.740 and 657308.3.peg.741.
- proton [extracellular space] + Menaquinol 8 [cytosol] + Trimethylamine N-oxide [extracellular space] ⇌ Menaquinone 8 [cytosol] + Water [extracellular space] + trimethylamine [extracellular space]. Trimethylamine N-oxide reductase menaquinol 8 (extracellular), encoded by 657308.3.peg.1477 or 657308.3.peg.2006 or 657308.3.peg.2332 or 657308.3.peg.2884.
- proton [extracellular space] + 2-Demethylmenaquinol 8 [cytosol] + Trimethylamine N-oxide [extracellular space] ⇌ 2-Demethylmenaquinone 8 [cytosol] + Water [extracellular space] + trimethylamine [extracellular space]. Trimethylamine N-oxide reductase demethylmenaquinol 8 (extracellular), encoded by 657308.3.peg.1477 or 657308.3.peg.2006 or 657308.3.peg.2332 or 657308.3.peg.2884.
- Menaquinol 8 + Dimethyl sulfoxide → Water + Menaquinone 8 + Dimethyl sulfide in the cytosol. Dimethyl sulfoxide reductase (Menaquinol 8), encoded by (657308.3.peg.1202 and 657308.3.peg.1203 and 657308.3.peg.1204 and 657308.3.peg.1205) or (657308.3.peg.1329 and 657308.3.peg.1330) or 657308.3.peg.2048 or (657308.3.peg.2105 and 657308.3.peg.2106) or 657308.3.peg.2176 or 657308.3.peg.2724 or (657308.3.peg.305 and 657308.3.peg.306) or (657308.3.peg.3064 and 657308.3.peg.3065) or (657308.3.peg.589 and 657308.3.peg.591 and 657308.3.peg.592 and 657308.3.peg.593 and 657308.3.peg.594 and 657308.3.peg.596) or (657308.3.peg.737 and 657308.3.peg.738) or 657308.3.peg.980.
- 2-Demethylmenaquinol 8 + Dimethyl sulfoxide → Water + 2-Demethylmenaquinone 8 + Dimethyl sulfide in the cytosol. Dimethyl sulfoxide reductase (Demethylmenaquinol 8), encoded by (657308.3.peg.1202 and 657308.3.peg.1203 and 657308.3.peg.1204 and 657308.3.peg.1205) or (657308.3.peg.1329 and 657308.3.peg.1330) or 657308.3.peg.2048 or (657308.3.peg.2105 and 657308.3.peg.2106) or 657308.3.peg.2176 or 657308.3.peg.2724 or (657308.3.peg.305 and 657308.3.peg.306) or (657308.3.peg.3064 and 657308.3.peg.3065) or (657308.3.peg.589 and 657308.3.peg.591 and 657308.3.peg.592 and 657308.3.peg.593 and 657308.3.peg.594 and 657308.3.peg.596) or (657308.3.peg.737 and 657308.3.peg.738) or 657308.3.peg.980.
- 3 proton [cytosol] + Ubiquinone-8 [cytosol] + Formate [cytosol] → carbon dioxide [cytosol] + 2 proton [extracellular space] + Ubiquinol-8 [cytosol]. formate dehydrogenase (quinone-8: 2 protons) (EC 1.2.2.1), encoded by 657308.3.peg.2723.
- 2 proton [cytosol] + Ubiquinone-8 [cytosol] + Hydrogen [cytosol] → 2 proton [extracellular space] + Ubiquinol-8 [cytosol]. hydrogenase (ubiquinone-8: 2 protons), encoded by 657308.3.peg.741.
- 2 Water + Ammonium + 6 Ferricytochrome c ⇌ 8 proton + 6 Ferrocytochrome C + Nitrite in the cytosol. Cytochrome c nitrite reductase, encoded by 657308.3.peg.421.
- proton + Menaquinol 8 + Trimethylamine N-oxide → Water + Menaquinone 8 + trimethylamine in the cytosol. Trimethylamine N-oxide reductase (menaquinol 8), encoded by (657308.3.peg.1202 and 657308.3.peg.1203 and 657308.3.peg.1204 and 657308.3.peg.1205) or (657308.3.peg.1329 and 657308.3.peg.1330) or 657308.3.peg.2048 or (657308.3.peg.2105 and 657308.3.peg.2106) or 657308.3.peg.2176 or 657308.3.peg.2724 or (657308.3.peg.305 and 657308.3.peg.306) or (657308.3.peg.3064 and 657308.3.peg.3065) or (657308.3.peg.589 and 657308.3.peg.591 and 657308.3.peg.592 and 657308.3.peg.593 and 657308.3.peg.594 and 657308.3.peg.596) or (657308.3.peg.737 and 657308.3.peg.738) or 657308.3.peg.980.
- proton + 2-Demethylmenaquinol 8 + Trimethylamine N-oxide → Water + 2-Demethylmenaquinone 8 + trimethylamine in the cytosol. Trimethylamine N-oxide reductase (demethylmenaquinol 8), encoded by (657308.3.peg.1202 and 657308.3.peg.1203 and 657308.3.peg.1204 and 657308.3.peg.1205) or (657308.3.peg.1329 and 657308.3.peg.1330) or 657308.3.peg.2048 or (657308.3.peg.2105 and 657308.3.peg.2106) or 657308.3.peg.2176 or 657308.3.peg.2724 or (657308.3.peg.305 and 657308.3.peg.306) or (657308.3.peg.3064 and 657308.3.peg.3065) or (657308.3.peg.589 and 657308.3.peg.591 and 657308.3.peg.592 and 657308.3.peg.593 and 657308.3.peg.594 and 657308.3.peg.596) or (657308.3.peg.737 and 657308.3.peg.738) or 657308.3.peg.980.